A KEGG organism pathway
Organism: Pedobacter sp. PACM 27299 (Prokaryotes > Bacteria > Bacteroidota > Pedobacter)
Genes are placed on KEGG's reference pathway by orthology. The organism may not use every step.

[Reaction sequence 1 (genes listed for only part of it)]
1) L-Glutamate => N-Acetyl-L-glutamate. Reaction R00259. No gene is listed for this step.
2) N-Acetyl-L-glutamate => N-Acetyl-L-glutamate 5-phosphate. ATP + N-Acetyl-L-glutamate <=> ADP + N-Acetyl-L-glutamate 5-phosphate (R02649, EC 2.7.2.8). Catalysed by acetylglutamate kinase: AQ505_00925.
3) N-Acetyl-L-glutamate 5-phosphate => N-Acetyl-L-glutamate 5-semialdehyde. N-Acetyl-L-glutamate 5-semialdehyde + Orthophosphate + NADP+ <=> N-Acetyl-L-glutamate 5-phosphate + NADPH + H+ (R03443, EC 1.2.1.38). Catalysed by N-acetyl-gamma-glutamyl-phosphate reductase: AQ505_00910.
4) N-Acetyl-L-glutamate 5-semialdehyde => N-Acetylornithine. N-Acetylornithine + 2-Oxoglutarate <=> N-Acetyl-L-glutamate 5-semialdehyde + L-Glutamate (R02283, EC 2.6.1.11). Catalysed by acetylornithine/N-succinyldiaminopimelate aminotransferase: AQ505_00915.
5) N-Acetylornithine + Carbamoyl phosphate => N-Acetyl-L-citrulline. Reaction R07245. No gene is listed for this step.
6) N-Acetyl-L-citrulline => L-Citrulline. N-Acetyl-L-citrulline + H2O <=> Acetate + L-Citrulline (R09107, EC 3.5.1.16). Catalysed by acetylornithine deacetylase: AQ505_18440, AQ505_00935.
7) L-Citrulline + L-Aspartate => N-(L-Arginino)succinate. ATP + L-Citrulline + L-Aspartate <=> AMP + Diphosphate + N-(L-Arginino)succinate (R01954, EC 6.3.4.5). Catalysed by argininosuccinate synthase: AQ505_00905.
8) N-(L-Arginino)succinate => L-Arginine + Fumarate. N-(L-Arginino)succinate <=> Fumarate + L-Arginine (R01086, EC 4.3.2.1). Catalysed by argininosuccinate lyase: AQ505_00945.

[Reaction sequence 2 (genes listed for only part of it)]
1) Ammonia => L-Glutamine. ATP + L-Glutamate + Ammonia <=> ADP + Orthophosphate + L-Glutamine (R00253, EC 6.3.1.2). Catalysed by glutamine synthetase: AQ505_06400, AQ505_20515.
2) L-Glutamine => Carbamoyl phosphate. 2 ATP + L-Glutamine + HCO3- + H2O <=> 2 ADP + Orthophosphate + L-Glutamate + Carbamoyl phosphate (R00575, EC 6.3.5.5). Catalysed by carbamoyl-phosphate synthase large subunit: AQ505_25510; carbamoyl-phosphate synthase small subunit: AQ505_23240.
3) Carbamoyl phosphate => L-Citrulline. Reaction R01398. No gene is listed for this step.
4) L-Citrulline => N-(L-Arginino)succinate. Reaction R01954 (AQ505_00905), as in step 7 of reaction sequence 1.
5) N-(L-Arginino)succinate => L-Arginine. Reaction R01086 (AQ505_00945), as in step 8 of reaction sequence 1.
6) L-Arginine => CO2 + Ammonia. Reaction R13308. No gene is listed for this step.

[Further reactions]
N-Acetylornithine => L-Ornithine. N-Acetylornithine + H2O <=> Acetate + L-Ornithine (R00669, EC 3.5.1.16). Catalysed by acetylornithine deacetylase: AQ505_18440, AQ505_00935.
L-Arginine => L-Ornithine + Urea. L-Arginine + H2O <=> L-Ornithine + Urea (R00551, EC 3.5.3.1). Catalysed by arginase: AQ505_17455.
L-Glutamate <=> Ammonia. L-Glutamate + NAD+ + H2O <=> 2-Oxoglutarate + Ammonia + NADH + H+ (R00243, EC 1.4.1.3). Catalysed by glutamate dehydrogenase (NAD(P)+): AQ505_05220.
L-Glutamate <=> Ammonia. L-Glutamate + NADP+ + H2O <=> 2-Oxoglutarate + Ammonia + NADPH + H+ (R00248, EC 1.4.1.3, 1.4.1.4). Catalysed by glutamate dehydrogenase (NAD(P)+): AQ505_05220; glutamate dehydrogenase (NADP+): AQ505_11070.
L-Glutamine => Ammonia. L-Glutamine + H2O <=> L-Glutamate + Ammonia (R00256, EC 6.3.5.5). Catalysed by carbamoyl-phosphate synthase large subunit: AQ505_25510; carbamoyl-phosphate synthase small subunit: AQ505_23240.
Urea => Ammonia + HCO3-. Urea + 2 H2O <=> HCO3- + 2 Ammonia (R13420, EC 3.5.1.5). Catalysed by urease subunit alpha: ureC (AQ505_12000); urease subunit beta: AQ505_11995; urease subunit gamma: AQ505_11990.
2-Oxoglutarate => L-Glutamate. L-Aspartate + 2-Oxoglutarate <=> Oxaloacetate + L-Glutamate (R00355, EC 2.6.1.1). Catalysed by aspartate aminotransferase: AQ505_00950, AQ505_20385, AQ505_07610.

Name of this pathway: Arginine biosynthesis - Pedobacter sp. PACM 27299
KEGG pathway pep00220
Class: Metabolism > Amino acid metabolism
